Pathway: Biosynthesis of amino acids - Halosimplex litoreum
KEGG pathway hlt01230
Organism: Halosimplex litoreum (Prokaryotes > Archaea > Methanobacteriota > Halosimplex)
Derived from the reference map by orthology, which does not show that the pathway is active here.
Class: Pathway map

This map presents a modular architecture of the biosynthesis pathways of twenty amino acids, which may be viewed as consisting of the core part and its extensions. The core part is the KEGG module for conversion of three-carbon compounds from glyceraldehyde-3P to pyruvate, together with the pathways around serine and glycine. This KEGG module is the most conserved one in the KEGG MODULE database and is found in almost all the completely sequenced genomes. The extensions are the pathways containing the reaction modules RM001, RM033, RM032, and RM002 for biosynthesis of branched-chain amino acids (left) and basic amino acids (bottom), and the pathways for biosynthesis of histidine and aromatic amino acids (top right). It is interesting to note that the so-called essential amino acids that cannot be synthesized in human and other organisms generally appear in these extensions. Furthermore, the bottom extension of basic amino acids appears to be most divergent containing multiple pathways for lysine biosynthesis and multiple gene sets for arginine biosynthesis.

Valine/isoleucine biosynthesis, pyruvate => valine / 2-oxobutanoate => isoleucine (module M00019, complete in this genome)
1) Pyruvate => (S)-2-Acetolactate. (S)-2-Acetolactate + CO2 <=> 2 Pyruvate (R00226, EC 2.2.1.6). Catalysed by acetolactate synthase I/II/III large subunit: ilvB (I7X12_00200); acetolactate synthase I/III small subunit: ilvN (I7X12_00195).
2) (S)-2-Acetolactate <=> 3-Hydroxy-3-methyl-2-oxobutanoic acid (R05071, EC 1.1.1.86). Catalysed by ketol-acid reductoisomerase: ilvC (I7X12_00190).
3) 3-Hydroxy-3-methyl-2-oxobutanoic acid => (R)-2,3-Dihydroxy-3-methylbutanoate. (R)-2,3-Dihydroxy-3-methylbutanoate + NADP+ <=> 3-Hydroxy-3-methyl-2-oxobutanoic acid + NADPH + H+ (R04440, EC 1.1.1.86). Catalysed by ketol-acid reductoisomerase: ilvC.
- Alternative to steps 2-3: (S)-2-Acetolactate => (R)-2,3-Dihydroxy-3-methylbutanoate. (R)-2,3-Dihydroxy-3-methylbutanoate + NADP+ <=> (S)-2-Acetolactate + NADPH + H+ (R04439, EC 1.1.1.86). Catalysed by ketol-acid reductoisomerase: ilvC.
4) (R)-2,3-Dihydroxy-3-methylbutanoate => 3-Methyl-2-oxobutanoic acid. (R)-2,3-Dihydroxy-3-methylbutanoate <=> 3-Methyl-2-oxobutanoic acid + H2O (R04441, EC 4.2.1.9). Catalysed by dihydroxy-acid dehydratase: ilvD (I7X12_09565).
5) 3-Methyl-2-oxobutanoic acid <=> L-Valine. L-Valine + 2-Oxoglutarate <=> 3-Methyl-2-oxobutanoic acid + L-Glutamate (R01214, EC 2.6.1.42). Catalysed by branched-chain amino acid aminotransferase: I7X12_10785, I7X12_11760.
6) New starting compound: 2-Oxobutanoate => (S)-2-Aceto-2-hydroxybutanoate. Pyruvate + 2-Oxobutanoate <=> (S)-2-Aceto-2-hydroxybutanoate + CO2 (R08648, EC 2.2.1.6). Catalysed by acetolactate synthase I/II/III large subunit: ilvB; acetolactate synthase I/III small subunit: ilvN.
7) (S)-2-Aceto-2-hydroxybutanoate <=> (R)-3-Hydroxy-3-methyl-2-oxopentanoate (R05069, EC 1.1.1.86). Catalysed by ketol-acid reductoisomerase: ilvC.
8) (R)-3-Hydroxy-3-methyl-2-oxopentanoate => (R)-2,3-Dihydroxy-3-methylpentanoate. (R)-2,3-Dihydroxy-3-methylpentanoate + NADP+ <=> (R)-3-Hydroxy-3-methyl-2-oxopentanoate + NADPH + H+ (R05068, EC 1.1.1.86). Catalysed by ketol-acid reductoisomerase: ilvC.
9) (R)-2,3-Dihydroxy-3-methylpentanoate => (S)-3-Methyl-2-oxopentanoic acid. (R)-2,3-Dihydroxy-3-methylpentanoate <=> (S)-3-Methyl-2-oxopentanoic acid + H2O (R05070, EC 4.2.1.9). Catalysed by dihydroxy-acid dehydratase: ilvD.
10) (S)-3-Methyl-2-oxopentanoic acid <=> L-Isoleucine. L-Isoleucine + 2-Oxoglutarate <=> (S)-3-Methyl-2-oxopentanoic acid + L-Glutamate (R02199, EC 2.6.1.42). Catalysed by branched-chain amino acid aminotransferase: I7X12_10785, I7X12_11760.

Histidine biosynthesis, PRPP => histidine (module M00026, complete in this genome)
1) 5-Phospho-alpha-D-ribose 1-diphosphate => 1-(5-Phospho-D-ribosyl)-ATP. 1-(5-Phospho-D-ribosyl)-ATP + Diphosphate <=> ATP + 5-Phospho-alpha-D-ribose 1-diphosphate (R01071, EC 2.4.2.17). Catalysed by ATP phosphoribosyltransferase: I7X12_09240.
2) 1-(5-Phospho-D-ribosyl)-ATP => Phosphoribosyl-AMP. 1-(5-Phospho-D-ribosyl)-ATP + H2O <=> Phosphoribosyl-AMP + Diphosphate (R04035, EC 3.6.1.31). Catalysed by phosphoribosyl-ATP pyrophosphohydrolase: hisE (I7X12_14165).
3) Phosphoribosyl-AMP => 5-(5-Phospho-D-ribosylaminoformimino)-1-(5-phosphoribosyl)-imidazole-4-carboxamide. Phosphoribosyl-AMP + H2O <=> 5-(5-Phospho-D-ribosylaminoformimino)-1-(5-phosphoribosyl)-imidazole-4-carboxamide (R04037, EC 3.5.4.19). Catalysed by phosphoribosyl-AMP cyclohydrolase: hisI (I7X12_10110).
4) 5-(5-Phospho-D-ribosylaminoformimino)-1-(5-phosphoribosyl)-imidazole-4-carboxamide <=> N-(5'-Phospho-D-1'-ribulosylformimino)-5-amino-1-(5''-phospho-D-ribosyl)-4-imidazolecarboxamide (R04640, EC 5.3.1.16). Catalysed by phosphoribosylformimino-5-aminoimidazole carboxamide ribotide isomerase: I7X12_10075.
5) N-(5'-Phospho-D-1'-ribulosylformimino)-5-amino-1-(5''-phospho-D-ribosyl)-4-imidazolecarboxamide => D-erythro-1-(Imidazol-4-yl)glycerol 3-phosphate. N-(5'-Phospho-D-1'-ribulosylformimino)-5-amino-1-(5''-phospho-D-ribosyl)-4-imidazolecarboxamide + L-Glutamine <=> D-erythro-1-(Imidazol-4-yl)glycerol 3-phosphate + 1-(5'-Phosphoribosyl)-5-amino-4-imidazolecarboxamide + L-Glutamate (R04558, EC 4.3.2.10). Catalysed by imidazole glycerol-phosphate synthase subunit HisF: hisF (I7X12_01540); imidazole glycerol-phosphate synthase subunit HisH: hisH (I7X12_08690).
6) D-erythro-1-(Imidazol-4-yl)glycerol 3-phosphate => 3-(Imidazol-4-yl)-2-oxopropyl phosphate. D-erythro-1-(Imidazol-4-yl)glycerol 3-phosphate <=> 3-(Imidazol-4-yl)-2-oxopropyl phosphate + H2O (R03457, EC 4.2.1.19). Catalysed by imidazoleglycerol-phosphate dehydratase: hisB (I7X12_10055).
7) 3-(Imidazol-4-yl)-2-oxopropyl phosphate => L-Histidinol phosphate. L-Histidinol phosphate + 2-Oxoglutarate <=> 3-(Imidazol-4-yl)-2-oxopropyl phosphate + L-Glutamate (R03243, EC 2.6.1.9). Catalysed by histidinol-phosphate aminotransferase: I7X12_20320.
8) L-Histidinol phosphate => L-Histidinol. L-Histidinol phosphate + H2O <=> L-Histidinol + Orthophosphate (R03013, EC 3.1.3.15). Catalysed by histidinol-phosphatase (PHP family): I7X12_08920.
9) L-Histidinol => L-Histidinal. L-Histidinol + NAD+ <=> L-Histidinal + NADH + H+ (R03012, EC 1.1.1.23). Catalysed by histidinol dehydrogenase: hisD (I7X12_20250).
10) L-Histidinal => L-Histidine. L-Histidinal + H2O + NAD+ <=> L-Histidine + NADH + H+ (R01163, EC 1.1.1.23). Catalysed by histidinol dehydrogenase: hisD.

Glycolysis, core module involving three-carbon compounds (module M00002, complete in this genome)
1) Glycerone phosphate <=> D-Glyceraldehyde 3-phosphate. D-Glyceraldehyde 3-phosphate <=> Glycerone phosphate (R01015, EC 5.3.1.1). Catalysed by triosephosphate isomerase (TIM): tpiA (I7X12_20400).
2) D-Glyceraldehyde 3-phosphate <=> 3-Phospho-D-glyceroyl phosphate. D-Glyceraldehyde 3-phosphate + Orthophosphate + NAD+ <=> 3-Phospho-D-glyceroyl phosphate + NADH + H+ (R01061, EC 1.2.1.12, 1.2.1.59). Catalysed by glyceraldehyde 3-phosphate dehydrogenase (phosphorylating): gap (I7X12_14980); glyceraldehyde-3-phosphate dehydrogenase (NAD(P)+) (phosphorylating): I7X12_14950. Alternatively: D-Glyceraldehyde 3-phosphate + Orthophosphate + NADP+ <=> 3-Phospho-D-glyceroyl phosphate + NADPH + H+ (R01063, EC 1.2.1.59). Catalysed by glyceraldehyde-3-phosphate dehydrogenase (NAD(P)+) (phosphorylating): I7X12_14950.
3) 3-Phospho-D-glyceroyl phosphate <=> 3-Phospho-D-glycerate. ATP + 3-Phospho-D-glycerate <=> ADP + 3-Phospho-D-glyceroyl phosphate (R01512, EC 2.7.2.3). Catalysed by phosphoglycerate kinase: I7X12_14970.
4) 3-Phospho-D-glycerate <=> 2-Phospho-D-glycerate. 2-Phospho-D-glycerate <=> 3-Phospho-D-glycerate (R01518, EC 5.4.2.11, 5.4.2.12). Catalysed by 2,3-bisphosphoglycerate-independent phosphoglycerate mutase: I7X12_09730; 2,3-bisphosphoglycerate-dependent phosphoglycerate mutase: I7X12_06535, I7X12_09080, I7X12_09470.
5) 2-Phospho-D-glycerate <=> Phosphoenolpyruvate. 2-Phospho-D-glycerate <=> Phosphoenolpyruvate + H2O (R00658, EC 4.2.1.11). Catalysed by enolase 1/2/3: eno (I7X12_16295), eno (I7X12_17155).
6) Phosphoenolpyruvate => Pyruvate. ATP + Pyruvate <=> ADP + Phosphoenolpyruvate (R00200, EC 2.7.1.40). Catalysed by pyruvate kinase: pyk (I7X12_19415).

Tryptophan biosynthesis, chorismate => tryptophan (module M00023, complete in this genome)
1) Chorismate => Anthranilate. Chorismate + Ammonia <=> Anthranilate + Pyruvate + H2O (R00985, EC 4.1.3.27). Catalysed by anthranilate synthase component I: trpE (I7X12_03295), pabB (I7X12_11750); anthranilate synthase component II: I7X12_03300, I7X12_11755. Alternatively: Chorismate + L-Glutamine <=> Anthranilate + Pyruvate + L-Glutamate (R00986, EC 4.1.3.27). Catalysed by anthranilate synthase component I: trpE, pabB; anthranilate synthase component II: I7X12_03300, I7X12_11755.
2) Anthranilate => N-(5-Phospho-D-ribosyl)anthranilate. N-(5-Phospho-D-ribosyl)anthranilate + Diphosphate <=> Anthranilate + 5-Phospho-alpha-D-ribose 1-diphosphate (R01073, EC 2.4.2.18). Catalysed by anthranilate phosphoribosyltransferase: trpD (I7X12_03285), I7X12_15715.
3) N-(5-Phospho-D-ribosyl)anthranilate <=> 1-(2-Carboxyphenylamino)-1-deoxy-D-ribulose 5-phosphate (R03509, EC 5.3.1.24). Catalysed by phosphoribosylanthranilate isomerase: I7X12_03290.
4) 1-(2-Carboxyphenylamino)-1-deoxy-D-ribulose 5-phosphate => Indoleglycerol phosphate. 1-(2-Carboxyphenylamino)-1-deoxy-D-ribulose 5-phosphate <=> Indoleglycerol phosphate + CO2 + H2O (R03508, EC 4.1.1.48). Catalysed by indole-3-glycerol phosphate synthase: I7X12_04940.
5) Indoleglycerol phosphate => L-Tryptophan. L-Serine + Indoleglycerol phosphate <=> L-Tryptophan + D-Glyceraldehyde 3-phosphate + H2O (R02722, EC 4.2.1.20). Catalysed by tryptophan synthase alpha chain: I7X12_04930; tryptophan synthase beta chain: trpB (I7X12_04935).

Threonine biosynthesis, aspartate => homoserine => threonine (module M00018, complete in this genome)
1) L-Aspartate => 4-Phospho-L-aspartate. ATP + L-Aspartate <=> ADP + 4-Phospho-L-aspartate (R00480, EC 2.7.2.4). Catalysed by aspartate kinase: I7X12_10845.
2) 4-Phospho-L-aspartate => L-Aspartate 4-semialdehyde. L-Aspartate 4-semialdehyde + Orthophosphate + NADP+ <=> 4-Phospho-L-aspartate + NADPH + H+ (R02291, EC 1.2.1.11). Catalysed by aspartate-semialdehyde dehydrogenase: asd (I7X12_15920).
3) L-Aspartate 4-semialdehyde => L-Homoserine. L-Homoserine + NAD+ <=> L-Aspartate 4-semialdehyde + NADH + H+ (R01773, EC 1.1.1.3). Catalysed by homoserine dehydrogenase: I7X12_03355. Alternatively: L-Homoserine + NADP+ <=> L-Aspartate 4-semialdehyde + NADPH + H+ (R01775, EC 1.1.1.3). Catalysed by homoserine dehydrogenase: I7X12_03355.
4) L-Homoserine => O-Phospho-L-homoserine. ATP + L-Homoserine <=> ADP + O-Phospho-L-homoserine (R01771, EC 2.7.1.39). Catalysed by homoserine kinase: I7X12_00520.
5) O-Phospho-L-homoserine => L-Threonine. O-Phospho-L-homoserine + H2O <=> L-Threonine + Orthophosphate (R01466, EC 4.2.3.1). Catalysed by threonine synthase: I7X12_08415, I7X12_10165, I7X12_16720, thrC (I7X12_20095).

Ornithine biosynthesis, mediated by LysW, glutamate => ornithine (module M00763, complete in this genome)
1) L-Glutamate => LysW-L-glutamate. L-Glutamate + alpha-Aminoadipate carrier protein LysW + ATP <=> LysW-L-glutamate + ADP + Orthophosphate (R10929, EC 6.3.2.60). Catalysed by glutamate---[amino group carrier protein] ligase: lysX (I7X12_08365).
2) LysW-L-glutamate => LysW-L-glutamyl 5-phosphate. LysW-L-glutamate + ATP <=> LysW-L-glutamyl 5-phosphate + ADP (R10930, EC 2.7.2.19). Catalysed by [amino group carrier protein]-L-2-aminoadipate/L-glutamate 6-kinase: I7X12_08375.
3) LysW-L-glutamyl 5-phosphate => LysW-L-glutamate 5-semialdehyde. LysW-L-glutamyl 5-phosphate + NADPH + H+ <=> LysW-L-glutamate 5-semialdehyde + NADP+ + Orthophosphate (R10931, EC 1.2.1.106). Catalysed by [amino group carrier protein]-6-phospho-L-2-aminoadipate/5-phospho-L-glutamate reductase: I7X12_08370.
4) LysW-L-glutamate 5-semialdehyde => LysW-L-ornithine. LysW-L-glutamate 5-semialdehyde + L-Glutamate <=> LysW-L-ornithine + 2-Oxoglutarate (R10932, EC 2.6.1.-). Catalysed by [amino-group carrier protein]-gamma-(L-lysyl/L-ornithyl)-L-glutamate aminotransferase: I7X12_08380.
5) LysW-L-ornithine => L-Ornithine. LysW-L-ornithine + H2O <=> L-Ornithine + alpha-Aminoadipate carrier protein LysW (R10933, EC 3.5.1.132). Catalysed by [amino group carrier protein]-lysine/ornithine hydrolase: I7X12_08385.

Isoleucine biosynthesis, pyruvate => 2-oxobutanoate (module M00535, complete in this genome)
1) Pyruvate => (R)-2-Methylmalate. Acetyl-CoA + Pyruvate + H2O <=> (R)-2-Methylmalate + CoA (R07399, EC 2.3.3.21). Catalysed by (R)-citramalate synthase: I7X12_05525.
2) (R)-2-Methylmalate => 2-Methylmaleate. (R)-2-Methylmalate <=> 2-Methylmaleate + H2O (R03896, EC 4.2.1.35). Catalysed by 3-isopropylmalate/(R)-2-methylmalate dehydratase large subunit: leuC (I7X12_00180); 3-isopropylmalate/(R)-2-methylmalate dehydratase small subunit: leuD (I7X12_00175).
3) 2-Methylmaleate => D-erythro-3-Methylmalate. 2-Methylmaleate + H2O <=> D-erythro-3-Methylmalate (R03898, EC 4.2.1.35). Catalysed by 3-isopropylmalate/(R)-2-methylmalate dehydratase large subunit: leuC; 3-isopropylmalate/(R)-2-methylmalate dehydratase small subunit: leuD.
4) D-erythro-3-Methylmalate => 2-Oxobutanoate. 2-Oxobutanoate + CO2 + NADH + H+ <=> D-erythro-3-Methylmalate + NAD+ (R00994, EC 1.1.1.85). Catalysed by 3-isopropylmalate dehydrogenase: I7X12_00160.

Citrate cycle, first carbon oxidation, oxaloacetate => 2-oxoglutarate (module M00010, complete in this genome)
1) Oxaloacetate + Acetyl-CoA => Citrate. Citrate + CoA <=> Acetyl-CoA + H2O + Oxaloacetate (R00351, EC 2.3.3.1). Catalysed by citrate synthase: I7X12_03550, I7X12_10160.
2) Citrate => Isocitrate. Citrate <=> cis-Aconitate + H2O (R01325, EC 4.2.1.3). Catalysed by aconitate hydratase: I7X12_14085. Then: Isocitrate <=> cis-Aconitate + H2O (R01900, EC 4.2.1.3). Catalysed by aconitate hydratase: I7X12_14085. Alternatively: Citrate <=> Isocitrate (R01324, EC 4.2.1.3). Catalysed by aconitate hydratase: I7X12_14085.
3) Isocitrate => 2-Oxoglutarate. Isocitrate + NADP+ <=> Oxalosuccinate + NADPH + H+ (R01899, EC 1.1.1.42). Catalysed by isocitrate dehydrogenase: icd (I7X12_10915). Then: Oxalosuccinate <=> 2-Oxoglutarate + CO2 (R00268, EC 1.1.1.42). Catalysed by isocitrate dehydrogenase: icd. Alternatively: Isocitrate + NADP+ <=> 2-Oxoglutarate + CO2 + NADPH + H+ (R00267, EC 1.1.1.42). Catalysed by isocitrate dehydrogenase: icd.

Arginine biosynthesis, ornithine => arginine (module M00844, complete in this genome)
1) Carbamoyl phosphate + L-Ornithine => L-Citrulline. Carbamoyl phosphate + L-Ornithine <=> Orthophosphate + L-Citrulline (R01398, EC 2.1.3.3). Catalysed by ornithine carbamoyltransferase: argF (I7X12_08390).
2) L-Citrulline + L-Aspartate => N-(L-Arginino)succinate. ATP + L-Citrulline + L-Aspartate <=> AMP + Diphosphate + N-(L-Arginino)succinate (R01954, EC 6.3.4.5). Catalysed by argininosuccinate synthase: I7X12_08350.
3) N-(L-Arginino)succinate => L-Arginine + Fumarate. N-(L-Arginino)succinate <=> Fumarate + L-Arginine (R01086, EC 4.3.2.1). Catalysed by argininosuccinate lyase: argH (I7X12_08355).

Cysteine biosynthesis, serine => cysteine (module M00021, complete in this genome)
1) L-Serine => O-Acetyl-L-serine. L-Serine + Acetyl-CoA <=> O-Acetyl-L-serine + CoA (R00586, EC 2.3.1.30). Catalysed by serine O-acetyltransferase: cysE (I7X12_18055).
2) O-Acetyl-L-serine + Hydrogen sulfide => L-Cysteine. O-Acetyl-L-serine + Hydrogen sulfide <=> L-Cysteine + Acetate (R00897, EC 2.5.1.47). Catalysed by cysteine synthase: I7X12_18920.

Lysine biosynthesis, succinyl-DAP pathway, aspartate => lysine (module M00016, partly present)
1) L-Aspartate => 4-Phospho-L-aspartate. Reaction R00480 (I7X12_10845), as in step 1 of module M00018.
2) 4-Phospho-L-aspartate => L-Aspartate 4-semialdehyde. Reaction R02291 (asd), as in step 2 of module M00018.
3) L-Aspartate 4-semialdehyde => (2S,4S)-4-Hydroxy-2,3,4,5-tetrahydrodipicolinate. L-Aspartate 4-semialdehyde + Pyruvate <=> (2S,4S)-4-Hydroxy-2,3,4,5-tetrahydrodipicolinate + H2O (R10147, EC 4.3.3.7). Catalysed by 4-hydroxy-tetrahydrodipicolinate synthase: I7X12_01925.
4) (2S,4S)-4-Hydroxy-2,3,4,5-tetrahydrodipicolinate => 2,3,4,5-Tetrahydrodipicolinate. 2,3,4,5-Tetrahydrodipicolinate + NAD+ + H2O <=> (2S,4S)-4-Hydroxy-2,3,4,5-tetrahydrodipicolinate + NADH + H+ (R04198, EC 1.17.1.8). Catalysed by 4-hydroxy-tetrahydrodipicolinate reductase: dapB (I7X12_01930). Alternatively: 2,3,4,5-Tetrahydrodipicolinate + NADP+ + H2O <=> (2S,4S)-4-Hydroxy-2,3,4,5-tetrahydrodipicolinate + NADPH + H+ (R04199, EC 1.17.1.8). Catalysed by 4-hydroxy-tetrahydrodipicolinate reductase: dapB.
5) 2,3,4,5-Tetrahydrodipicolinate => N-Succinyl-2-L-amino-6-oxoheptanedioate. Succinyl-CoA + 2,3,4,5-Tetrahydrodipicolinate + H2O <=> CoA + N-Succinyl-2-L-amino-6-oxoheptanedioate (R04365, EC 2.3.1.117). Catalysed by 2,3,4,5-tetrahydropyridine-2,6-dicarboxylate N-succinyltransferase: I7X12_01940.
6) N-Succinyl-2-L-amino-6-oxoheptanedioate => N-Succinyl-LL-2,6-diaminoheptanedioate. Reaction R04475. No gene is listed for this step.
7) N-Succinyl-LL-2,6-diaminoheptanedioate => LL-2,6-Diaminoheptanedioate. N-Succinyl-LL-2,6-diaminoheptanedioate + H2O <=> Succinate + LL-2,6-Diaminoheptanedioate (R02734, EC 3.5.1.18). Catalysed by succinyl-diaminopimelate desuccinylase: I7X12_01855, I7X12_06020.
8) LL-2,6-Diaminoheptanedioate => meso-2,6-Diaminoheptanedioate. Reaction R02735. No gene is listed for this step.
9) meso-2,6-Diaminoheptanedioate => L-Lysine. meso-2,6-Diaminoheptanedioate <=> L-Lysine + CO2 (R00451, EC 4.1.1.20). Catalysed by diaminopimelate decarboxylase: lysA (I7X12_01860).

Methionine biosynthesis, aspartate => homoserine => methionine (module M00017, partly present)
1) L-Aspartate => 4-Phospho-L-aspartate. Reaction R00480 (I7X12_10845), as in step 1 of module M00018.
2) 4-Phospho-L-aspartate => L-Aspartate 4-semialdehyde. Reaction R02291 (asd), as in step 2 of module M00018.
3) L-Aspartate 4-semialdehyde => L-Homoserine. Reaction R01773 (I7X12_03355), as in step 3 of module M00018. Alternatively: Reaction R01775 (I7X12_03355), as in step 3 of module M00018.
4) L-Homoserine => O-Succinyl-L-homoserine. Succinyl-CoA + L-Homoserine <=> CoA + O-Succinyl-L-homoserine (R01777, EC 2.3.1.46). Catalysed by homoserine O-acetyltransferase/O-succinyltransferase: metX (I7X12_13045).
5) O-Succinyl-L-homoserine => L-Cystathionine. Reaction R03260. No gene is listed for this step.
6) From the product of step 3: L-Homoserine => O-Phospho-L-homoserine. Reaction R01771 (I7X12_00520), as in step 4 of module M00018.
7) O-Phospho-L-homoserine => L-Cystathionine. Reaction R13363. No gene is listed for this step.
8) L-Cystathionine => L-Homocysteine. Reaction R01286. No gene is listed for this step.
9) L-Homocysteine => L-Methionine. 5-Methyltetrahydropteroyltri-L-glutamate + L-Homocysteine <=> Tetrahydropteroyltri-L-glutamate + L-Methionine (R04405, EC 2.1.1.14). Catalysed by 5-methyltetrahydropteroyltriglutamate--homocysteine methyltransferase: I7X12_16455, I7X12_16460.

Shikimate pathway, phosphoenolpyruvate + erythrose-4P => chorismate (module M00022, partly present)
1) Phosphoenolpyruvate + D-Erythrose 4-phosphate => 2-Dehydro-3-deoxy-D-arabino-heptonate 7-phosphate. Reaction R01826. No gene is listed for this step.
2) 2-Dehydro-3-deoxy-D-arabino-heptonate 7-phosphate => 3-Dehydroquinate. Reaction R03083. No gene is listed for this step.
3) 3-Dehydroquinate => 3-Dehydroshikimate. 3-Dehydroquinate <=> 3-Dehydroshikimate + H2O (R03084, EC 4.2.1.10). Catalysed by 3-dehydroquinate dehydratase I: I7X12_04860.
4) 3-Dehydroshikimate => Shikimate. Shikimate + NADP+ <=> 3-Dehydroshikimate + NADPH + H+ (R02413, EC 1.1.1.25). Catalysed by shikimate dehydrogenase: I7X12_11740.
5) Shikimate => Shikimate 3-phosphate. ATP + Shikimate <=> ADP + Shikimate 3-phosphate (R02412, EC 2.7.1.71). Catalysed by shikimate kinase: I7X12_19695.
6) Shikimate 3-phosphate => 5-O-(1-Carboxyvinyl)-3-phosphoshikimate. Phosphoenolpyruvate + Shikimate 3-phosphate <=> Orthophosphate + 5-O-(1-Carboxyvinyl)-3-phosphoshikimate (R03460, EC 2.5.1.19). Catalysed by 3-phosphoshikimate 1-carboxyvinyltransferase: aroA (I7X12_00270).
7) 5-O-(1-Carboxyvinyl)-3-phosphoshikimate => Chorismate. 5-O-(1-Carboxyvinyl)-3-phosphoshikimate <=> Chorismate + Orthophosphate (R01714, EC 4.2.3.5). Catalysed by chorismate synthase: aroC (I7X12_00315).

Lysine biosynthesis, mediated by LysW, 2-aminoadipate => lysine (module M00031, partly present)
1) L-2-Aminoadipate => LysW-gamma-L-alpha-aminoadipate. Reaction R09775. No gene is listed for this step.
2) LysW-gamma-L-alpha-aminoadipate => LysW-gamma-L-alpha-aminoadipyl 6-phosphate. LysW-gamma-L-alpha-aminoadipate + ATP <=> LysW-gamma-L-alpha-aminoadipyl 6-phosphate + ADP (R09776, EC 2.7.2.17). Catalysed by [amino group carrier protein]-L-2-aminoadipate/L-glutamate 6-kinase: I7X12_08375.
3) LysW-gamma-L-alpha-aminoadipyl 6-phosphate => LysW-gamma-L-alpha-aminoadipate 6-semialdehyde. LysW-gamma-L-alpha-aminoadipyl 6-phosphate + NADPH + H+ <=> LysW-gamma-L-alpha-aminoadipate 6-semialdehyde + NADP+ + Orthophosphate (R09777, EC 1.2.1.103). Catalysed by [amino group carrier protein]-6-phospho-L-2-aminoadipate/5-phospho-L-glutamate reductase: I7X12_08370.
4) LysW-gamma-L-alpha-aminoadipate 6-semialdehyde => LysW-gamma-L-lysine. LysW-gamma-L-alpha-aminoadipate 6-semialdehyde + L-Glutamate <=> LysW-gamma-L-lysine + 2-Oxoglutarate (R09778, EC 2.6.1.118). Catalysed by [amino-group carrier protein]-gamma-(L-lysyl/L-ornithyl)-L-glutamate aminotransferase: I7X12_08380.
5) LysW-gamma-L-lysine => L-Lysine. LysW-gamma-L-lysine + H2O <=> L-Lysine + alpha-Aminoadipate carrier protein LysW (R09779, EC 3.5.1.130). Catalysed by [amino group carrier protein]-lysine/ornithine hydrolase: I7X12_08385.

Phenylalanine biosynthesis, chorismate => phenylpyruvate => phenylalanine (module M00024, partly present)
1) Chorismate <=> Prephenate (R01715, EC 5.4.99.5). Catalysed by chorismate mutase: I7X12_19690.
2) Prephenate => Phenylpyruvate. Prephenate <=> Phenylpyruvate + H2O + CO2 (R01373, EC 4.2.1.51). Catalysed by prephenate dehydratase: pheA (I7X12_08200).
3) Phenylpyruvate => L-Phenylalanine. L-Phenylalanine + 2-Oxoglutarate <=> Phenylpyruvate + L-Glutamate (R00694, EC 2.6.1.1, 2.6.1.9). Catalysed by aspartate aminotransferase: I7X12_03870, I7X12_11625, I7X12_16795; histidinol-phosphate aminotransferase: I7X12_20320.

Tyrosine biosynthesis, chorismate => HPP => tyrosine (module M00025, partly present)
1) Chorismate => Prephenate. Reaction R01715 (I7X12_19690), as in step 1 of module M00024.
2) Prephenate => 3-(4-Hydroxyphenyl)pyruvate. Prephenate + NAD+ <=> 3-(4-Hydroxyphenyl)pyruvate + CO2 + NADH + H+ (R01728, EC 1.3.1.12). Catalysed by prephenate dehydrogenase: I7X12_19650.
3) 3-(4-Hydroxyphenyl)pyruvate => L-Tyrosine. L-Tyrosine + 2-Oxoglutarate <=> 3-(4-Hydroxyphenyl)pyruvate + L-Glutamate (R00734, EC 2.6.1.1, 2.6.1.9). Catalysed by aspartate aminotransferase: I7X12_03870, I7X12_11625, I7X12_16795; histidinol-phosphate aminotransferase: I7X12_20320.

Serine biosynthesis, glycerate-3P => serine (module M00020, partly present)
1) 3-Phospho-D-glycerate <=> 3-Phosphonooxypyruvate. 3-Phospho-D-glycerate + NAD+ <=> 3-Phosphonooxypyruvate + NADH + H+ (R01513, EC 1.1.1.95). Catalysed by D-3-phosphoglycerate dehydrogenase / 2-oxoglutarate reductase: I7X12_01205, I7X12_09750, I7X12_15115.
2) 3-Phosphonooxypyruvate <=> O-Phospho-L-serine. Reaction R04173. No gene is listed for this step.
3) O-Phospho-L-serine => L-Serine. O-Phospho-L-serine + H2O <=> L-Serine + Orthophosphate (R00582, EC 3.1.3.3). Catalysed by phosphoserine phosphatase: serB (I7X12_09820).

Further reactions
- N-Acetyl-L-citrulline => L-Citrulline. N-Acetyl-L-citrulline + H2O <=> Acetate + L-Citrulline (R09107, EC 3.5.1.16). Catalysed by acetylornithine deacetylase: I7X12_08090.
- L-Threonine => 2-Oxobutanoate. L-Threonine <=> 2-Oxobutanoate + Ammonia (R00996, EC 4.3.1.19). Catalysed by threonine dehydratase: I7X12_10125.
- L-Methionine => S-Adenosyl-L-methionine. Orthophosphate + Diphosphate + S-Adenosyl-L-methionine <=> ATP + L-Methionine + H2O (R00177, EC 2.5.1.6). Catalysed by S-adenosylmethionine synthetase: I7X12_18235.
- N-Acetylornithine => L-Ornithine. N-Acetylornithine + H2O <=> Acetate + L-Ornithine (R00669, EC 3.5.1.16). Catalysed by acetylornithine deacetylase: I7X12_08090.
- L-Arginine => L-Ornithine + Urea. L-Arginine + H2O <=> L-Ornithine + Urea (R00551, EC 3.5.3.1). Catalysed by arginase: rocF (I7X12_18320).
- D-Ribulose 5-phosphate <=> D-Ribose 5-phosphate. D-Ribose 5-phosphate <=> D-Ribulose 5-phosphate (R01056, EC 5.3.1.6). Catalysed by ribose 5-phosphate isomerase A: rpiA (I7X12_13845).
- D-Fructose 1,6-bisphosphate <=> D-Glyceraldehyde 3-phosphate. D-Fructose 1,6-bisphosphate <=> Glycerone phosphate + D-Glyceraldehyde 3-phosphate (R01068, EC 4.1.2.13). Catalysed by fructose-bisphosphate aldolase, class I: I7X12_04550; fructose-bisphosphate aldolase / 2-amino-3,7-dideoxy-D-threo-hept-6-ulosonate synthase: I7X12_04925.
- L-Arogenate => L-Phenylalanine. L-Arogenate <=> L-Phenylalanine + H2O + CO2 (R00691, EC 4.2.1.51). Catalysed by prephenate dehydratase: pheA.
- D-Ribose 5-phosphate => 5-Phospho-alpha-D-ribose 1-diphosphate. ATP + D-Ribose 5-phosphate <=> AMP + 5-Phospho-alpha-D-ribose 1-diphosphate (R01049, EC 2.7.6.1). Catalysed by ribose-phosphate pyrophosphokinase: prs (I7X12_09580).
- 3-Methyl-2-oxobutanoic acid => alpha-Isopropylmalate. alpha-Isopropylmalate + CoA <=> Acetyl-CoA + 3-Methyl-2-oxobutanoic acid + H2O (R01213, EC 2.3.3.13). Catalysed by 2-isopropylmalate synthase: I7X12_00205.
- alpha-Isopropylmalate => (2R,3S)-3-Isopropylmalate. (2R,3S)-3-Isopropylmalate <=> alpha-Isopropylmalate (R10170, EC 4.2.1.33). Catalysed by 3-isopropylmalate/(R)-2-methylmalate dehydratase large subunit: leuC; 3-isopropylmalate/(R)-2-methylmalate dehydratase small subunit: leuD.
- (2R,3S)-3-Isopropylmalate => 4-Methyl-2-oxopentanoate. (2R,3S)-3-Isopropylmalate + NAD+ <=> 4-Methyl-2-oxopentanoate + CO2 + NADH + H+ (R10052, EC 1.1.1.85). Catalysed by 3-isopropylmalate dehydrogenase: I7X12_00160.
- L-Aspartate <=> Oxaloacetate. L-Aspartate + 2-Oxoglutarate <=> Oxaloacetate + L-Glutamate (R00355, EC 2.6.1.1). Catalysed by aspartate aminotransferase: I7X12_03870, I7X12_11625, I7X12_16795.
- L-Aspartate => L-Asparagine. ATP + L-Aspartate + L-Glutamine + H2O <=> AMP + Diphosphate + L-Asparagine + L-Glutamate (R00578, EC 6.3.5.4). Catalysed by asparagine synthase (glutamine-hydrolysing): asnB (I7X12_00785), I7X12_00915, I7X12_02565, I7X12_02925, asnB (I7X12_06995).
- L-Glutamate => L-Glutamine. ATP + L-Glutamate + Ammonia <=> ADP + Orthophosphate + L-Glutamine (R00253, EC 6.3.1.2). Catalysed by glutamine synthetase: glnA (I7X12_08545).
- L-Threonine <=> Glycine. L-Threonine <=> Glycine + Acetaldehyde (R00751, EC 4.1.2.48). Catalysed by threonine aldolase: I7X12_09790.
- Glycine <=> L-Serine. 5,10-Methylenetetrahydrofolate + Glycine + H2O <=> Tetrahydrofolate + L-Serine (R00945, EC 2.1.2.1). Catalysed by glycine hydroxymethyltransferase: I7X12_17385.
- L-Serine => Pyruvate. L-Serine <=> Pyruvate + Ammonia (R00220, EC 4.3.1.19). Catalysed by threonine dehydratase: I7X12_10125.
- O-Phospho-L-serine => L-Cysteine. O-Phospho-L-serine + Hydrogen sulfide <=> L-Cysteine + Orthophosphate (R07274, EC 2.5.1.47). Catalysed by cysteine synthase: I7X12_18920.
- L-Histidinol => L-Histidine. L-Histidinol + 2 NAD+ + H2O <=> L-Histidine + 2 NADH + 2 H+ (R01158, EC 1.1.1.23). Catalysed by histidinol dehydrogenase: hisD.
- L-Leucine <=> 4-Methyl-2-oxopentanoate. L-Leucine + 2-Oxoglutarate <=> 4-Methyl-2-oxopentanoate + L-Glutamate (R01090, EC 2.6.1.42). Catalysed by branched-chain amino acid aminotransferase: I7X12_10785, I7X12_11760.

Modules complete in this genome
- Valine/isoleucine biosynthesis, pyruvate => valine / 2-oxobutanoate => isoleucine (M00019)
- Cysteine biosynthesis, serine => cysteine (M00021)
- Tryptophan biosynthesis, chorismate => tryptophan (M00023)
- Histidine biosynthesis, PRPP => histidine (M00026)
- Citrate cycle, first carbon oxidation, oxaloacetate => 2-oxoglutarate (M00010)
- Glycolysis, core module involving three-carbon compounds (M00002)
- PRPP biosynthesis, ribose-5P => PRPP (M00005)
- Threonine biosynthesis, aspartate => homoserine => threonine (M00018)
- Ornithine biosynthesis, mediated by LysW, glutamate => ornithine (M00763)
- Isoleucine biosynthesis, pyruvate => 2-oxobutanoate (M00535)
- Isoleucine biosynthesis, threonine => 2-oxobutanoate => isoleucine (M00570)
- Leucine biosynthesis, 2-oxoisovalerate => 2-oxoisocaproate (M00432)
- Arginine biosynthesis, ornithine => arginine (M00844)
